AGORA2 Escherichia coli KTE192: Starch and sucrose metabolism
Organism: Escherichia coli KTE192
26 reactions and 30 genes.

1. Amylomaltase (maltotriose), EC 2.4.1.25
   Maltose + maltotriose => D-glucose + Maltotetraose  (cytosol)
   Genes: A13U_RS03055
   MetaNetX MNXR94163

2. beta-glucosidase (methyl-alpha-D-glucoside), EC 3.2.1.21
   H2O + alpha-Methyl-D-glucoside <=> D-glucose + methanol  (cytosol)
   Genes: WP_000871491.1
   MetaNetX MNXR94312

3. beta-glucosidase, EC 3.2.1.21
   H2O + beta-Methylglucoside <=> D-glucose + methanol  (cytosol)
   Genes: WP_000871491.1
   MetaNetX MNXR94313

4. Maltose phosphorylase, EC 2.4.1.8
   Maltose + phosphate <=> beta D-Glucose 1-phosphate + D-glucose  (cytosol)
   Genes: A13U_RS13200 and A13U_RS13200
   MetaNetX MNXR93724

5. alpha,alpha-Trehalose:orthophosphate beta-D-glucosyltransferase, EC 2.4.1.64
   phosphate + Trehalose <=> beta D-Glucose 1-phosphate + D-glucose  (cytosol)
   Genes: A13U_RS13200 and A13U_RS13200
   MetaNetX MNXR93767

6. Sucrose:sucrose 1F-beta-D-fructosyltransferase
   2 Sucrose <=> 1F-beta-D-Fructosylsucrose + D-glucose  (cytosol)
   Genes: WP_001298298.1 or A13U_RS14820

7. Amylomaltase (maltotetraose), EC 2.4.1.25
   Maltose + Maltotetraose => D-glucose + maltopentaose  (cytosol)
   Genes: A13U_RS03055
   MetaNetX MNXR94164

8. Amylomaltase (maltopentaose), EC 2.4.1.25
   Maltose + maltopentaose => D-glucose + Maltohexaose  (cytosol)
   Genes: A13U_RS03055
   MetaNetX MNXR94165

9. Amylomaltase (maltohexaose), EC 2.4.1.25
   Maltose + Maltohexaose => D-glucose + maltoheptaose  (cytosol)
   Genes: A13U_RS03055
   MetaNetX MNXR94166

10. Maltodextrin phosphorylase (maltoheptaose), EC 2.4.1.1
   maltoheptaose + phosphate <=> D-Glucose 1-phosphate + Maltohexaose  (cytosol)
   Genes: WP_000081882.1 or A13U_RS03050
   MetaNetX MNXR39736

11. 3 phospho D glyceroyl phosphate alpha D glucose 1 phosphate 6 phosphotransferase
   3-Phospho-D-glyceroyl phosphate + D-Glucose 1-phosphate => 3-Phospho-D-glycerate + Alpha-D-Glucose 1,6-bisphosphate  (cytosol)
   Genes: A13U_RS00305

12. D Glucose 1 phosphate D glucose 1 phosphate 6 phosphotransferase irreversible
   2 D-Glucose 1-phosphate + H+ => Alpha-D-Glucose 1,6-bisphosphate + D-glucose  (cytosol)
   Genes: WP_032144159.1

13. Maltodextrin phosphorylase (maltopentaose), EC 2.4.1.1
   maltopentaose + phosphate <=> D-Glucose 1-phosphate + Maltotetraose  (cytosol)
   Genes: WP_000081882.1 or A13U_RS03050
   MetaNetX MNXR83380

14. Maltodextrin phosphorylase (maltohexaose), EC 2.4.1.1
   Maltohexaose + phosphate <=> D-Glucose 1-phosphate + maltopentaose  (cytosol)
   Genes: WP_000081882.1 or A13U_RS03050
   MetaNetX MNXR39735

15. 1,4-beta-D-Glucan glucohydrolase, EC 3.2.1.21
   cellobiose + H2O => 2 D-glucose  (cytosol)
   Genes: WP_000871491.1
   MetaNetX MNXR6106

16. beta-glucoside kinase, cellobiose kinase
   ATP + cellobiose => 6-Phospho-beta-D-glucosyl-(1,4)-D-glucose + ADP + H+  (cytosol)
   Genes: A13U_RS14095 or WP_001116602.1
   MetaNetX MNXR26477

17. glycogen synthase (ADPGlc), EC 2.4.1.21
   ADP alpha-D-glucoside(2-) => ADP + Glycogen + H+  (cytosol)
   Genes: A13U_RS02950
   MetaNetX MNXR80378

18. glycogen phosphorylase
   Glycogen + phosphate => D-Glucose 1-phosphate  (cytosol)
   Genes: (A13U_RS03050 or WP_000081882.1) or (A13U_RS02955 or WP_000993444.1)
   MetaNetX MNXR93939

19. Alpha-Glucosidase, EC 3.2.1.20
   H2O + Maltose => 2 D-glucose  (cytosol)
   Genes: (WP_000380821.1 or WP_000695457.1) or A13U_RS17380
   KEGG R00028; MetaNetX MNXR101350

20. maltose-6-phosphate hydrolase, EC 3.2.1.122
   H2O + Maltose 6-phosphate => D-Glucose 6-phosphate + D-glucose  (cytosol)
   MetaNetX MNXR93691

21. alpha,alpha-trehalose-phosphate synthase (UDP-forming), EC 2.4.1.15
   D-Glucose 6-phosphate + UDPglucose => H+ + alpha,alpha-Trehalose 6-phosphate + UDP  (cytosol)
   Genes: A13U_RS10600
   MetaNetX MNXR69996

22. trehalose-6-phosphate hydrolase, EC 3.2.1.93
   H2O + alpha,alpha-Trehalose 6-phosphate => D-Glucose 6-phosphate + D-glucose  (cytosol)
   Genes: A13U_RS20435
   MetaNetX MNXR93690

23. trehalose-phosphatase, EC 3.1.3.12
   H2O + alpha,alpha-Trehalose 6-phosphate => phosphate + Trehalose  (cytosol)
   Genes: A13U_RS10595
   MetaNetX MNXR5121

24. Alpha, Alpha-Trehalase, EC 3.2.1.28
   H2O + Trehalose => 2 D-glucose  (cytosol)
   Genes: (WP_000934214.1 or WP_001608180.1 or A13U_RS13740) or A13U_RS02485 or (WP_001608254.1 or A13U_RS12210)
   KEGG R06103; MetaNetX MNXR95163

25. maltose O-acetyltransferase, EC 2.3.1.79
   Acetyl-CoA + Maltose <=> Acetyl-maltose + CoA  (cytosol)
   Genes: WP_001313877.1 or A13U_RS17095 or WP_000102539.1
   MetaNetX MNXR3392

26. UDPglucose Pyrophosphohydrolase, EC 3.6.1.45, 3.6.1.8, 3.6.1.9
   H2O + UDPglucose => D-Glucose 1-phosphate + 2 H+ + UMP  (cytosol)
   Genes: A13U_RS16990
   KEGG R00287; MetaNetX MNXR105070

Genes: A13U_RS03055, WP_000871491.1, A13U_RS14095, WP_001116602.1, A13U_RS00305, WP_032144159.1, A13U_RS03050, WP_000081882.1, A13U_RS02955, WP_000993444.1, A13U_RS02950, WP_000380821.1, WP_000695457.1, A13U_RS17380, WP_001313877.1, A13U_RS17095, WP_000102539.1, A13U_RS13200, WP_001298298.1, A13U_RS14820, A13U_RS20435, A13U_RS10595, A13U_RS10600, WP_000934214.1, WP_001608180.1, A13U_RS13740, A13U_RS02485, WP_001608254.1, A13U_RS12210, A13U_RS16990